Path2Models BMID000000140228: Tryptophan metabolism
Organism: Francisella tularensis subsp. holarctica (strain LVS)
7 reactions and 5 genes.
The model assigns no subsystems; reactions are grouped by the KEGG pathway of their KEGG reaction, so a group may be only a fragment of its pathway. Arrows are two-way because the pipeline did not curate directions.

- H(+) + 3-(indol-3-yl)pyruvate <=> CO(2) + indole-3-acetaldehyde in the intracellular. 3-(indol-3-yl)pyruvate carboxy-lyase [(2-indol-3-yl)acetaldehyde-forming] (EC 4.1.1.43, 4.1.1.74), encoded by FTL_0006.
- CoA + 2-oxoadipate(2-) + NAD(+) <=> NADH(2-) + CO(2) + glutaryl-CoA(5-) in the intracellular. 2-oxoadipate dehydrogenase complex (EC 1.2.1.52, 1.2.4.2, 1.8.1.4, 2.3.1.61), encoded by FTL_1784.
- H(+) + NADH(2-) + acetoacetyl-CoA(4-) <=> (S)-3-hydroxybutanoyl-CoA(4-) + NAD(+) in the intracellular. (S)-3-Hydroxybutanoyl-CoA:NAD+ oxidoreductase (EC 1.1.1.157, 1.1.1.211, 1.1.1.35), encoded by FTL_0584.
- H2O + indole-3-acetaldehyde + NAD(+) <=> 2 H(+) + NADH(2-) + indole-3-acetate in the intracellular. Indole-3-acetaldehyde:NAD+ oxidoreductase (EC 1.2.1.3), encoded by FTL_1009.
- 2 H(+) + NADH(2-) + (5-hydroxyindol-3-yl)acetate <=> (5-hydroxyindol-3-yl)acetaldehyde + H2O + NAD(+) in the intracellular. 5-Hydroxyindoleacetaldehyde:NAD+ oxidoreductase (EC 1.2.1.3), encoded by FTL_1009.
- H(+) + (5-hydroxyindol-3-yl)acetate + hydrogen peroxide <=> (5-hydroxyindol-3-yl)acetaldehyde + H2O + dioxygen in the intracellular. 5-hydroxyindoleacetaldehyde:oxygen oxidoreductase (EC 1.2.3.1), encoded by FTL_1009.
- 2 H(+) + 2 hydrogen peroxide + 2 superoxide + Cinnavalininate <=> 2 3-hydroxyanthranilate + 4 dioxygen in the intracellular. R02670 (EC 1.11.1.21, 1.11.1.6), encoded by FTL_1504.

Genes: FTL_0584, FTL_0006, FTL_1784, FTL_1009, FTL_1504